metaCyc (sthiele/pyasp): bacillithiol biosynthesis
Organism: an organism or community that the file does not name
3 reactions.
The model file names no subsystems; reactions are grouped by the subsystem or pathway that their identifiers have in BiGG, VMH, KEGG or MetaCyc, so a group may be only a fragment of its pathway.

1. RXN8J2-1
   UDP-alpha-N-acetyl-D-glucosamine: C17H25N3O17P2 + (S)-malate: C4H4O5 <=> H+: H + malyl-N-acetyl-D-glucosamine: C12H17NO10 + UDP: C9H11N2O12P2  (CCO-CYTOSOL)

2. RXN8J2-2
   malyl-N-acetyl-D-glucosamine: C12H17NO10 + H2O: H2O <=> malyl-D-glucosamine: C10H16NO9 + acetate: C2H3O2  (CCO-CYTOSOL)

3. RXN8J2-3
   malyl-D-glucosamine: C10H16NO9 + L-cysteine: C3H7NO2S <=> bacillithiol: C13H21N2O10S + H2O: H2O  (CCO-CYTOSOL)